model_modified (SysBioChalmers/EnzymeConstrained_humanModels): Transport reactions (part 13 of 20)
Organism: Homo sapiens
4246 reactions and 635 genes.

2579. HMR_8289
   type III A glycolipid [cytosol] ⇌ type III A glycolipid [Golgi apparatus]

2580. HMR_8296
   type IIIAb [cytosol] ⇌ type IIIAb [Golgi apparatus]

2581. HMR_8299
   galfucgalacglcgal14acglcgalgluside heparan sulfate [cytosol] ⇌ galfucgalacglcgal14acglcgalgluside heparan sulfate [Golgi apparatus]

2582. Blood Group Intracellular Transport (GALFUCGALACGLCGAL14ACGLCGALGLUSIDEtg), EC 3.2.1.23
   galfucgalacglcgal14acglcgalgluside heparan sulfate [Golgi apparatus] ⇌ G00083 [cytosol]

2583. HMR_9646
   G00083 [cytosol] ⇌ G00083 [extracellular]

2584. HMR_8303
   galgalfucfucgalacglcgalacglcgal14acglcgalgluside heparan sulfate [cytosol] ⇌ galgalfucfucgalacglcgalacglcgal14acglcgalgluside heparan sulfate [Golgi apparatus]

2585. HMR_8310
   fucfucfucgalacglc13galacglcgal14acglcgalgluside heparan sulfate [cytosol] ⇌ fucfucfucgalacglc13galacglcgal14acglcgalgluside heparan sulfate [Golgi apparatus]

2586. HMR_8312
   fucfuc132galacglcgal14acglcgalgluside heparan sulfate [cytosol] ⇌ fucfuc132galacglcgal14acglcgalgluside heparan sulfate [Golgi apparatus]

2587. HMR_8314
   fucfucfucgalacglcgal14acglcgalgluside heparan sulfate [cytosol] ⇌ fucfucfucgalacglcgal14acglcgalgluside heparan sulfate [Golgi apparatus]

2588. HMR_8320
   IV3Neu5Ac,III4Fuc-Lc4Cer [cytosol] ⇌ IV3Neu5Ac,III4Fuc-Lc4Cer [Golgi apparatus]

2589. HMR_8323
   lacto-N-fucopentaosyl-III-ceramide [cytosol] ⇌ lacto-N-fucopentaosyl-III-ceramide [Golgi apparatus]

2590. HMR_8328
   3,8-LD1 [cytosol] ⇌ 3,8-LD1 [Golgi apparatus]

2591. HMR_8335
   III3Fuc-nLc6Cer [cytosol] ⇌ III3Fuc-nLc6Cer [Golgi apparatus]

2592. HMR_8338
   VI3NeuAc-nLc6Cer [cytosol] ⇌ VI3NeuAc-nLc6Cer [Golgi apparatus]

2593. HMR_8673
   CO2 [cytosol] ⇌ CO2 [Golgi apparatus]

2594. HMR_8793
   PAP [Golgi apparatus] → PAP [cytosol]

2595. HMR_8834
   Pi [Golgi apparatus] → Pi [cytosol]

2596. HMR_8856
   UDP-galactose [cytosol] → UDP-galactose [Golgi apparatus]

2597. HMR_8874
   IV3NeuAc,III3Fuc-nLc4Cer [cytosol] ⇌ IV3NeuAc,III3Fuc-nLc4Cer [Golgi apparatus]

2598. HMR_8880
   GD1beta [cytosol] ⇌ GD1beta [Golgi apparatus]

2599. HMR_8882
   GD1c [cytosol] ⇌ GD1c [Golgi apparatus]

2600. HMR_8895
   GP1calpha [cytosol] ⇌ GP1calpha [Golgi apparatus]

2601. HMR_8897
   GP1c [cytosol] ⇌ GP1c [Golgi apparatus]

2602. HMR_8900
   GQ1balpha [cytosol] ⇌ GQ1balpha [Golgi apparatus]

2603. HMR_8902
   GQ1b [cytosol] ⇌ GQ1b [Golgi apparatus]

2604. HMR_8904
   GT1a [cytosol] ⇌ GT1a [Golgi apparatus]

2605. HMR_8920
   mannose [Golgi apparatus] → mannose [cytosol]

2606. HMR_9664
   1,2-diacylglycerol-LD-TAG pool [Golgi apparatus] → 1,2-diacylglycerol-LD-TAG pool [cytosol]

2607. HMR 9665 (HMR_9665)
   AMP [Golgi apparatus] ⇌ AMP [cytosol]

2608. HMR_9666
   phosphatidate-LD-PC pool [Golgi apparatus] → phosphatidate-LD-PC pool [cytosol]

2609. HMR 9667 (HMR_9667)
   n5m2masn [Golgi apparatus] ⇌ n5m2masn [cytosol]

2610. HMR 9648 (HMR_9648)
   n5m2masn [cytosol] ⇌ n5m2masn [extracellular]

2611. HMR_9668
   glcnac-alpha-1,4-core 2 [Golgi apparatus] ⇌ glcnac-alpha-1,4-core 2 [cytosol]

2612. HMR_9655
   glcnac-alpha-1,4-core 2 [cytosol] ⇌ glcnac-alpha-1,4-core 2 [extracellular]

2613. HMR 9669 (HMR_9669)
   core 5 [Golgi apparatus] ⇌ core 5 [cytosol]

2614. HMR 9660 (HMR_9660)
   core 5 [cytosol] ⇌ core 5 [extracellular]

2615. HMR 9670 (HMR_9670)
   core 7 [Golgi apparatus] ⇌ core 7 [cytosol]

2616. HMR 9661 (HMR_9661)
   core 7 [cytosol] ⇌ core 7 [extracellular]

2617. HMR 9671 (HMR_9671)
   core 8 [Golgi apparatus] ⇌ core 8 [cytosol]

2618. HMR 9662 (HMR_9662)
   core 8 [cytosol] ⇌ core 8 [extracellular]

2619. HMR 7182 (HMR_7182)
   G00032 [Golgi apparatus] → G00032 [extracellular]

2620. HMR 7330 (HMR_7330)
   G00022 [Golgi apparatus] → G00022 [extracellular]

2621. HMR_4313
   D-glucitol [cytosol] ⇌ D-glucitol [Golgi apparatus]
   Genes: ARCN1 or COPE or COPA or COPB1 or COPG2 or COPG1 or COPB2

2622. HMR_7307
   (alpha-D-mannosyl)8-beta-D-mannosyl-diacetylchitobiosyl-L-asparagine (protein) [endoplasmic reticulum] → (alpha-D-mannosyl)8-beta-D-mannosyl-diacetylchitobiosyl-L-asparagine (protein) [Golgi apparatus]

2623. HMR_1809
   5beta-cholestan-3alpha,7alpha,12alpha-triol [cytosol] ⇌ 5beta-cholestan-3alpha,7alpha,12alpha-triol [endoplasmic reticulum]

2624. HMR_0730
   ceramide pool [cytosol] ⇌ ceramide pool [endoplasmic reticulum]
   Genes: VAPA or CERT1 or VAPB or CSNK1G2 or PPM1L or PRKD1
   Evidence: PMID 10856719

2625. HMR_0768
   glucosylceramide pool [cytosol] → glucosylceramide pool [endoplasmic reticulum]
   Genes: CERT1
   Evidence: PMID 10856719

2626. HMR 0966 (HMR_0966)
   5(S)-HETE [cytosol] → 5(S)-HETE [endoplasmic reticulum]

2627. HMR_1143
   5-oxo-6-trans-LTB4 [cytosol] ⇌ 5-oxo-6-trans-LTB4 [endoplasmic reticulum]

2628. HMR_1189
   5-oxo-(6E)-12-epi-LTB4 [cytosol] ⇌ 5-oxo-(6E)-12-epi-LTB4 [endoplasmic reticulum]

2629. HMR_1240
   10,11-dihydro-20-trihydroxy-LTB4 [endoplasmic reticulum] → 10,11-dihydro-20-trihydroxy-LTB4 [cytosol]

2630. HMR_1252
   20-CoA-20-oxo-LTB4 [cytosol] ⇌ 20-CoA-20-oxo-LTB4 [endoplasmic reticulum]

2631. HMR_1269
   10,11-dihydro-LTB4-CoA [cytosol] → 10,11-dihydro-LTB4-CoA [endoplasmic reticulum]

2632. Prostaglandin-Endoperoxide Synthase (HMR_1392), EC 1.14.99.1
   2 H+ [cytosol] + prostaglandin G1 [cytosol] ⇌ H2O [endoplasmic reticulum] + prostaglandin H1 [cytosol]
   Genes: PTGS2 or PTGS1

2633. HMR_1937
   pregnenolone [cytosol] ⇌ pregnenolone [endoplasmic reticulum]

2634. HMR_1998
   cortisol [cytosol] ⇌ cortisol [endoplasmic reticulum]

2635. HMR_2039
   estrone [cytosol] ⇌ estrone [endoplasmic reticulum]

2636. HMR_2066
   estrone-2,3-quinone [cytosol] ⇌ estrone-2,3-quinone [endoplasmic reticulum]

2637. HMR_2081
   estrone-3,4-quinone [cytosol] ⇌ estrone-3,4-quinone [endoplasmic reticulum]

2638. HMR_2092
   17beta-estradiol-3,4-quinone [cytosol] ⇌ 17beta-estradiol-3,4-quinone [endoplasmic reticulum]

2639. HMR_2103
   17beta-estradiol-2,3-quinone [cytosol] ⇌ 17beta-estradiol-2,3-quinone [endoplasmic reticulum]

2640. HMR_2554
   leukotriene B5 [cytosol] ⇌ leukotriene B5 [endoplasmic reticulum]

2641. HMR 3953 (HMR_3953)
   6-phospho-D-gluconate [cytosol] ⇌ 6-phospho-D-gluconate [endoplasmic reticulum]

2642. HMR_4846
   AMP [cytosol] + ATP [endoplasmic reticulum] ⇌ AMP [endoplasmic reticulum] + ATP [cytosol]
   Evidence: PMID 14598172, 18406340, 9759482

2643. HMR_4856
   glucose-6-phosphate [cytosol] ⇌ glucose-6-phosphate [endoplasmic reticulum]
   Genes: GPI or SLC37A4 or ENSG00000281500 or ENSG00000282019
   Evidence: PMID 11879177, 12062448

2644. HMR_4876
   ribose-5-phosphate [cytosol] ⇌ ribose-5-phosphate [endoplasmic reticulum]

2645. HMR_4877
   ribulose-5-phosphate [cytosol] ⇌ ribulose-5-phosphate [endoplasmic reticulum]
   Evidence: PMID 16756494

2646. HMR_4883
   H2O [cytosol] ⇌ H2O [endoplasmic reticulum]
   Evidence: PMID 3888072, 4684694

2647. HMR_4894
   O2 [cytosol] ⇌ O2 [endoplasmic reticulum]

2648. HMR_4906
   ADP [endoplasmic reticulum] + ATP [cytosol] → ADP [cytosol] + ATP [endoplasmic reticulum]
   Genes: NME1-NME2 or NME3 or NME4 or NME5 or NME7 or AK9 or NME6 or NME1 or NME2
   Evidence: PMID 1459, 18406340, 8132483, 14598172

2649. HMR_4913
   CoA [cytosol] ⇌ CoA [endoplasmic reticulum]
   Evidence: PMID 14598172

2650. HMR_4917
   CO2 [cytosol] ⇌ CO2 [endoplasmic reticulum]
   Evidence: PMID 3888072, 911815

2651. HMR_4941
   CMP [cytosol] ⇌ CMP [endoplasmic reticulum]
   Evidence: PMID 7325681

2652. HMR_5012
   N-acetyl-D-mannosamine [endoplasmic reticulum] → N-acetyl-D-mannosamine [extracellular]

2653. HMR_5205
   apoA1 [cytosol] → apoA1 [endoplasmic reticulum]
   Evidence: PMID 12006608

2654. HMR_5245
   VLDL [endoplasmic reticulum] → VLDL [extracellular]

2655. HMR_0006, EC 3.1.1.34, 3.1.1.23
   VLDL → 10385 TAG-VLDL pool + VLDL remnant  (extracellular)
   Genes: MGLL or ABHD12 or SDC1 or HSPG2 or ABHD6 or LPL or GPIHBP1

2656. HMR_0007, EC 3.1.1.34
   H2O + TAG-VLDL pool → 1,2-diacylglycerol-VLDL pool + fatty acid-VLDL pool  (extracellular)
   Genes: LPL

2657. Lipoprotein Lipase (HMR_0008), EC 3.1.1.34
   1,2-diacylglycerol-VLDL pool + H2O → 1-acylglycerol-VLDL pool + fatty acid-VLDL pool  (extracellular)
   Genes: LPL

2658. HMR_0009
   1-acylglycerol-VLDL pool [extracellular] → 1-acylglycerol-VLDL pool [cytosol]

2659. Triacylglycerol Transport (TAGt), EC 3.1.6.2
   TAG-VLDL pool [extracellular] ⇌ TAG-VLDL pool [cytosol]

2660. Export of Triglyceride (TAGHSTDe)
   TAG-VLDL pool [cytosol] → TAG-VLDL pool [extracellular]

2661. HMR_5241
   VLDL remnant [extracellular] → VLDL remnant [lysosome]
   Genes: LDLR

2662. HMR_5342
   H+ [cytosol] + Pi [cytosol] ⇌ H+ [endoplasmic reticulum] + Pi [endoplasmic reticulum]
   Genes: SLC17A7 or SLC17A3
   Evidence: PMID 8691743

2663. HMR_5347
   PPi [cytosol] ⇌ PPi [endoplasmic reticulum]
   Evidence: PMID 3031070, 6253473

2664. HMR_5354
   CDP-choline [cytosol] ⇌ CDP-choline [endoplasmic reticulum]

2665. HMR_6386
   glucose-6-phosphate [cytosol] + Pi [endoplasmic reticulum] → glucose-6-phosphate [endoplasmic reticulum] + Pi [cytosol]
   Genes: SLC37A4 or ENSG00000281500
   Evidence: PMID 12811562

2666. HMR_6387
   Na+ [cytosol] + Pi [cytosol] ⇌ Na+ [endoplasmic reticulum] + Pi [endoplasmic reticulum]
   Evidence: PMID 17466261

2667. HMR_6388
   Pi [endoplasmic reticulum] + PPi [cytosol] ⇌ Pi [cytosol] + PPi [endoplasmic reticulum]
   Evidence: PMID 8691743

2668. HMR_6425
   alpha-tocotrienol [cytosol] ⇌ alpha-tocotrienol [endoplasmic reticulum]

2669. HMR_6430
   13-carboxy-alpha-tocotrienol [endoplasmic reticulum] → 13-carboxy-alpha-tocotrienol [cytosol]

2670. HMR_6431
   13-carboxy-alpha-tocotrienol [cytosol] → 13-carboxy-alpha-tocotrienol [mitochondria]

2671. HMR_6445
   13-carboxy-gamma-tocotrienol [endoplasmic reticulum] → 13-carboxy-gamma-tocotrienol [cytosol]

2672. HMR_6446
   13-carboxy-gamma-tocotrienol [cytosol] → 13-carboxy-gamma-tocotrienol [mitochondria]

2673. HMR_6463
   gamma-tocopherol [cytosol] ⇌ gamma-tocopherol [endoplasmic reticulum]

2674. HMR_6468
   13-carboxy-gamma-tocopherol [cytosol] ⇌ 13-carboxy-gamma-tocopherol [endoplasmic reticulum]

2675. HMR_6475
   alpha-tocopherol [cytosol] ⇌ alpha-tocopherol [endoplasmic reticulum]

2676. HMR_6480
   13-carboxy-alpha-tocopherol [endoplasmic reticulum] → 13-carboxy-alpha-tocopherol [cytosol]

2677. HMR_6481
   13-carboxy-alpha-tocopherol [cytosol] → 13-carboxy-alpha-tocopherol [mitochondria]

2678. HMR 7257 (HMR_7257)
   dolichyl-phosphate [endoplasmic reticulum] → dolichyl-phosphate [cytosol]

2679. HMR_7262
   dolichol [cytosol] ⇌ dolichol [endoplasmic reticulum]

2680. HMR_7272
   dolichyl-phosphate-D-mannose [cytosol] → dolichyl-phosphate-D-mannose [endoplasmic reticulum]

2681. HMR_7273
   G00006 [cytosol] → G00006 [endoplasmic reticulum]

2682. HMR_7766
   SAM [cytosol] ⇌ SAM [endoplasmic reticulum]

2683. HMR_7768
   SAH [cytosol] ⇌ SAH [endoplasmic reticulum]

2684. HMR_7772
   NAD+ [endoplasmic reticulum] → NAD+ [cytosol]

2685. HMR_7776
   NADH [cytosol] → NADH [endoplasmic reticulum]

2686. HMR_7778
   NADP+ [endoplasmic reticulum] → NADP+ [cytosol]

2687. HMR_7780
   NADPH [cytosol] → NADPH [endoplasmic reticulum]

2688. HMR_7784
   AMP [cytosol] ⇌ AMP [endoplasmic reticulum]

2689. HMR_7789
   FADH2 [cytosol] → FADH2 [endoplasmic reticulum]

2690. HMR_7791
   FAD [endoplasmic reticulum] → FAD [cytosol]

2691. HMR_7929
   11-deoxycortisol [cytosol] ⇌ 11-deoxycortisol [endoplasmic reticulum]

2692. HMR_7933
   11-deoxycorticosterone [cytosol] ⇌ 11-deoxycorticosterone [endoplasmic reticulum]

2693. HMR 7947 (HMR_7947)
   pregnenolone sulfate [cytosol] ⇌ pregnenolone sulfate [endoplasmic reticulum]

2694. HMR_7953
   dehydroepiandrosterone [cytosol] ⇌ dehydroepiandrosterone [endoplasmic reticulum]

2695. HMR_7956
   testosterone [cytosol] ⇌ testosterone [endoplasmic reticulum]

2696. HMR_7960
   6beta-hydroxytestosterone [cytosol] ⇌ 6beta-hydroxytestosterone [endoplasmic reticulum]

2697. HMR_7963
   estrone-glucuronide [cytosol] ⇌ estrone-glucuronide [endoplasmic reticulum]

2698. HMR_7966
   androsterone-glucuronide [cytosol] ⇌ androsterone-glucuronide [endoplasmic reticulum]

2699. HMR_7969
   estradiol-17beta [cytosol] ⇌ estradiol-17beta [endoplasmic reticulum]

2700. HMR_7981
   etiocholan-3alpha-ol-17-one 3-glucuronide [cytosol] ⇌ etiocholan-3alpha-ol-17-one 3-glucuronide [endoplasmic reticulum]

2701. HMR_7983
   estriol [cytosol] ⇌ estriol [endoplasmic reticulum]

2702. HMR_7985
   16-glucuronide-estriol [cytosol] ⇌ 16-glucuronide-estriol [endoplasmic reticulum]

2703. HMR_7988
   5-alpha-dihydrotestosterone [cytosol] ⇌ 5-alpha-dihydrotestosterone [endoplasmic reticulum]

2704. HMR_7989
   5alpha-dihydrotestosterone-glucuronide [cytosol] ⇌ 5alpha-dihydrotestosterone-glucuronide [endoplasmic reticulum]

2705. HMR_8030
   N6,N6,N6-trimethyl-L-lysine [endoplasmic reticulum] → N6,N6,N6-trimethyl-L-lysine [cytosol]

2706. Transport of N6, N6, N6-Trimethyl-L-Lysine, Diffusion (TMLYStd)
   N6,N6,N6-trimethyl-L-lysine [cytosol] ⇌ N6,N6,N6-trimethyl-L-lysine [extracellular]

2707. HMR_8058
   ebastine [cytosol] ⇌ ebastine [endoplasmic reticulum]

2708. HMR_8060
   hydroxylated-ebastine [cytosol] ⇌ hydroxylated-ebastine [endoplasmic reticulum]

2709. HMR_8234
   sphingosine-1-phosphate [cytosol] ⇌ sphingosine-1-phosphate [endoplasmic reticulum]

2710. HMR_8236
   sphingosine [cytosol] ⇌ sphingosine [endoplasmic reticulum]

2711. HMR_8239
   sphinganine-1-phosphate [cytosol] ⇌ sphinganine-1-phosphate [endoplasmic reticulum]

2712. HMR_8347
   L-gulono-1,4-lactone [cytosol] → L-gulono-1,4-lactone [endoplasmic reticulum]

2713. HMR_8350
   D-glucurono-6,3-lactone [cytosol] ⇌ D-glucurono-6,3-lactone [endoplasmic reticulum]

2714. HMR_8351
   L-gulonate [endoplasmic reticulum] → L-gulonate [cytosol]

2715. HMR_8358
   acetaldehyde [cytosol] ⇌ acetaldehyde [endoplasmic reticulum]

2716. HMR_8382
   glucosaminyl-acylphosphatidylinositol [cytosol] → glucosaminyl-acylphosphatidylinositol [endoplasmic reticulum]

2717. HMR_8594
   androsterone [cytosol] ⇌ androsterone [endoplasmic reticulum]

2718. HMR_8651
   carbamoyl-phosphate [cytosol] + Pi [cytosol] + PPi [cytosol] ⇌ carbamoyl-phosphate [endoplasmic reticulum] + Pi [endoplasmic reticulum] + PPi [endoplasmic reticulum]

2719. HMR_8681
   corticosterone [cytosol] ⇌ corticosterone [endoplasmic reticulum]

2720. HMR_8715
   retinoyl-glucuronide [endoplasmic reticulum] → retinoyl-glucuronide [cytosol]

2721. HMR_8714
   retinoyl-glucuronide [cytosol] → retinoyl-glucuronide [extracellular]

2722. HMR_8716
   13-cis-retinoate [cytosol] → 13-cis-retinoate [endoplasmic reticulum]

2723. HMR_8719
   13-cis-retinoyl-glucuronide [endoplasmic reticulum] → 13-cis-retinoyl-glucuronide [cytosol]

2724. HMR_8718
   13-cis-retinoyl-glucuronide [cytosol] → 13-cis-retinoyl-glucuronide [extracellular]

2725. HMR_8851
   testosterone glucuronide [cytosol] ⇌ testosterone glucuronide [endoplasmic reticulum]

2726. HMR_8855
   thromboxane A2 [cytosol] ⇌ thromboxane A2 [endoplasmic reticulum]

2727. HMR_8906
   4-hydroxy-17beta-estradiol [cytosol] ⇌ 4-hydroxy-17beta-estradiol [endoplasmic reticulum]

2728. HMR_8919
   mannose [endoplasmic reticulum] → mannose [cytosol]

2729. HMR_8921
   methanol [cytosol] ⇌ methanol [endoplasmic reticulum]

2730. HMR 9625 (HMR_9625)
   1,2-diacylglycerol-LD-PE pool [endoplasmic reticulum] → 1,2-diacylglycerol-LD-PE pool [cytosol]

2731. HMR 9627 (HMR_9627)
   LacCer pool [endoplasmic reticulum] ⇌ LacCer pool [cytosol]

2732. HMR 9640 (HMR_9640)
   LacCer pool [cytosol] ⇌ LacCer pool [extracellular]

2733. HMR_8202
   LacCer pool [cytosol] ⇌ LacCer pool [lysosome]

2734. HMR_8145
   LacCer pool [cytosol] ⇌ LacCer pool [Golgi apparatus]

2735. HMR 9628 (HMR_9628)
   GSSG [endoplasmic reticulum] ⇌ GSSG [cytosol]

2736. Oxidized Glutathione Irreversible Active Transport (Rbc) (GTHOXti2)
   ATP [cytosol] + GSSG [cytosol] + H2O [cytosol] → ADP [cytosol] + GSSG [extracellular] + H+ [cytosol] + Pi [cytosol]
   Evidence: PMID 21749716

2737. HMR 9629 (HMR_9629)
   gpi [endoplasmic reticulum] ⇌ gpi [cytosol]

2738. HMR 9635 (HMR_9635)
   gpi [cytosol] ⇌ gpi [extracellular]

2739. HMR 9630 (HMR_9630)
   m3gacpail [endoplasmic reticulum] ⇌ m3gacpail [cytosol]

2740. HMR 9658 (HMR_9658)
   m3gacpail [cytosol] ⇌ m3gacpail [extracellular]

2741. HMR 9631 (HMR_9631)
   mem2emgacpail [endoplasmic reticulum] ⇌ mem2emgacpail [cytosol]

2742. HMR 9663 (HMR_9663)
   mem2emgacpail [cytosol] ⇌ mem2emgacpail [extracellular]

2743. HMR_9632
   dem2emgacpail [endoplasmic reticulum] ⇌ dem2emgacpail [cytosol]

2744. HMR_9654
   dem2emgacpail [cytosol] ⇌ dem2emgacpail [extracellular]

2745. HMR_9633
   dgpi [endoplasmic reticulum] ⇌ dgpi [cytosol]

2746. HMR_9653
   dgpi [cytosol] ⇌ dgpi [extracellular]

2747. HMR 9634 (HMR_9634)
   ethanolamine-phosphate [endoplasmic reticulum] ⇌ ethanolamine-phosphate [cytosol]

2748. Transport of Ethanolamine Phosphate (ETHAMPtr)
   ethanolamine-phosphate [extracellular] ⇌ ethanolamine-phosphate [cytosol]

2749. HMR 9716 (HMR_9716)
   deoxycholoyl-CoA [endoplasmic reticulum] ⇌ deoxycholoyl-CoA [cytosol]

2750. HMR_1836
   deoxycholoyl-CoA [cytosol] ⇌ deoxycholoyl-CoA [peroxisome]

2751. HMR_9724
   phosphatidate-LD-PC pool [endoplasmic reticulum] → phosphatidate-LD-PC pool [cytosol]

2752. HMR_9732
   glycophosphatidylinositol-(GPI)-anchored-protein-precursor [endoplasmic reticulum] ⇌ glycophosphatidylinositol-(GPI)-anchored-protein-precursor [cytosol]

2753. HMR_9731
   glycophosphatidylinositol-(GPI)-anchored-protein-precursor [cytosol] ⇌ glycophosphatidylinositol-(GPI)-anchored-protein-precursor [extracellular]

2754. 10-Formyltetrahydrofolate Mitochondrial Transport via Diffusion (10FTHFtm)
   10-formyl-THF [cytosol] ⇌ 10-formyl-THF [mitochondria]
   Evidence: PMID 11375437

2755. N1-Methylnicotinamide Transport (1MNCAMti)
   1-methylnicotinamide [cytosol] + ATP [cytosol] + H2O [cytosol] → 1-methylnicotinamide [extracellular] + ADP [cytosol] + H+ [cytosol] + Pi [cytosol]

2756. 4-Pyridoxal Secretion (4PYRDX)
   4-pyridoxate [cytosol] + ATP [cytosol] + H2O [cytosol] → 4-pyridoxate [extracellular] + ADP [cytosol] + H+ [cytosol] + Pi [cytosol]
   Evidence: PMID 6380540

2757. Glucuronidated Compound Transport (5ADTSTSTERONEGLCte)
   5alpha-dihydrotestosterone-glucuronide [cytosol] + ATP [cytosol] + H2O [cytosol] → 5alpha-dihydrotestosterone-glucuronide [extracellular] + ADP [cytosol] + H+ [cytosol] + Pi [cytosol]
   Genes: ABCC1 or ENSG00000278183

2758. 5-Hydroxy-L-Tryptophan Secretion via Secretory Vesicle (ATP Driven) (5HTRPVESSEC), EC 1.13.11.52
   5-hydroxy-L-tryptophan [cytosol] + ATP [cytosol] + H2O [cytosol] → 5-hydroxy-L-tryptophan [extracellular] + ADP [cytosol] + H+ [cytosol] + Pi [cytosol]
   Genes: SLC18A1 or SLC18A2
   Evidence: PMID 12827358, 15383652

2759. Cholesterol Precursor Intracellular Transport (7DHCHSTEROLtr)
   provitamin D3 [endoplasmic reticulum] ⇌ provitamin D3 [cytosol]

2760. Transport of Cholesta-5, 7-Dien-3Beta-Ol, Active Transport (7DHCHSTEROLt), EC 3.1.1.4
   ATP [cytosol] + H2O [cytosol] + provitamin D3 [cytosol] → ADP [cytosol] + H+ [cytosol] + Pi [cytosol] + provitamin D3 [extracellular]

2761. Transport of Cholesta-5, 7-Dien-3Beta-Ol, Diffusion (7DHCHSTEROLtd), EC 3.1.1.4
   provitamin D3 [cytosol] ⇌ provitamin D3 [extracellular]

2762. Acetyl Coenzyme A Transport (ACCOAtr)
   acetyl-CoA [cytosol] ⇌ acetyl-CoA [endoplasmic reticulum]
   Genes: SLC33A1

2763. Fatty Acid Intracellular Transport (ADRNCOAtx)
   (7Z,10Z,13Z,16Z)-docosatetraenoyl-CoA [cytosol] ⇌ (7Z,10Z,13Z,16Z)-docosatetraenoyl-CoA [peroxisome]

2764. Adrenaline Secretion via Secretory Vesicle (ATP Driven) (ADRNLPVESSEC)
   adrenaline [cytosol] + ATP [cytosol] + H2O [cytosol] → ADP [cytosol] + adrenaline [extracellular] + H+ [cytosol] + Pi [cytosol]
   Genes: SLC18A1 or SLC18A2
   Evidence: PMID 12827358, 15383652

2765. Glucuronidated Compound Transport (AHANDROSTANGLCte), EC 2.6.1.44
   ATP [cytosol] + etiocholan-3alpha-ol-17-one 3-glucuronide [cytosol] + H2O [cytosol] → ADP [cytosol] + etiocholan-3alpha-ol-17-one 3-glucuronide [extracellular] + H+ [cytosol] + Pi [cytosol]
   Genes: ABCC1 or ENSG00000278183

2766. Glucuronidated Compound Transport (ANDRSTRNGLCte), EC 3.2.1.1
   androsterone-glucuronide [cytosol] + ATP [cytosol] + H2O [cytosol] → ADP [cytosol] + androsterone-glucuronide [extracellular] + H+ [cytosol] + Pi [cytosol]
   Genes: ABCC1 or ENSG00000278183

2767. V-Type ATPase, H+ Transporting, Lysosomal (ATPasel), EC 3.6.3.14
   ATP [cytosol] + H2O [cytosol] → ADP [cytosol] + H+ [lysosome] + Pi [cytosol]
   Genes: ((ATP6V0A4 and ATP6V0E1 and ATP6V0B and ATP6V0D2 and ATP6V0C) or (ATP6V0E1 and ATP6V0B and ATP6V0D2 and ATP6V0A2 and ATP6V0C) or (ATP6V0A4 and ATP6V0E1 and ATP6V0B and ATP6V0D1 and ATP6V0C) or (ATP6V0A1 and ATP6V0E1 and ATP6V0B and ATP6V0D2 and ATP6V0C) or (ATP6V0A1 and ATP6V0E1 and ATP6V0B and ATP6V0D1 and ATP6V0C) or (TCIRG1 and ATP6V0E1 and ATP6V0B and ATP6V0D1 and ATP6V0C) or (ATP6V0E1 and ATP6V0B and ATP6V0D1 and ATP6V0A2 and ATP6V0C) or (TCIRG1 and ATP6V0E1 and ATP6V0B and ATP6V0D2 and ATP6V0C)) and ((ATP6V1H and ATP6V1D and ATP6V1A and ATP6V1B1 and ATP6V1F and ATP6V1G1 and ATP6V1C2 and ATP6V1E2) or (ATP6V1H and ATP6V1D and ATP6V1A and ATP6V1B1 and ATP6V1F and ATP6V1E1 and ATP6V1G1 and ATP6V1C1) or (ATP6V1H and ATP6V1D and ATP6V1A and ATP6V1B1 and ATP6V1F and ATP6V1E1 and ATP6V1G1 and ATP6V1C2) or (ATP6V1H and ATP6V1D and ATP6V1A and ATP6V1F and ATP6V1E1 and ATP6V1G1 and ATP6V1C2 and ATP6V1B2) or (ATP6V1H and ATP6V1D and ATP6V1A and ATP6V1F and ATP6V1G1 and ATP6V1B2 and ATP6V1C1 and ATP6V1E2) or (ATP6V1H and ATP6V1D and ATP6V1A and ATP6V1B1 and ATP6V1F and ATP6V1G1 and ATP6V1C1 and ATP6V1E2) or (ATP6V1H and ATP6V1D and ATP6V1A and ATP6V1F and ATP6V1G1 and ATP6V1C2 and ATP6V1B2 and ATP6V1E2) or ((ENSG00000206445 or ATP6V1G2 or ENSG00000226850 or ENSG00000227587 or ENSG00000230900 or ENSG00000234668 or ENSG00000234920) and ATP6V1H and ATP6V1D and ATP6V1A and ATP6V1F and ATP6V1B2 and ATP6V1C1 and ATP6V1E2) or ((ENSG00000206445 or ATP6V1G2 or ENSG00000226850 or ENSG00000227587 or ENSG00000230900 or ENSG00000234668 or ENSG00000234920) and ATP6V1H and ATP6V1D and ATP6V1A and ATP6V1F and ATP6V1C2 and ATP6V1B2 and ATP6V1E2) or ((ENSG00000206445 or ATP6V1G2 or ENSG00000226850 or ENSG00000227587 or ENSG00000230900 or ENSG00000234668 or ENSG00000234920) and ATP6V1H and ATP6V1D and ATP6V1A and ATP6V1F and ATP6V1E1 and ATP6V1B2 and ATP6V1C1) or ((ATP6V1G3 or ENSG00000263014) and ATP6V1H and ATP6V1D and ATP6V1A and ATP6V1B1 and ATP6V1F and ATP6V1E1 and ATP6V1C1) or ((ATP6V1G3 or ENSG00000263014) and ATP6V1H and ATP6V1D and ATP6V1A and ATP6V1F and ATP6V1C2 and ATP6V1B2 and ATP6V1E2) or ((ENSG00000206445 or ATP6V1G2 or ENSG00000226850 or ENSG00000227587 or ENSG00000230900 or ENSG00000234668 or ENSG00000234920) and ATP6V1H and ATP6V1D and ATP6V1A and ATP6V1B1 and ATP6V1F and ATP6V1E1 and ATP6V1C2) or ((ENSG00000206445 or ATP6V1G2 or ENSG00000226850 or ENSG00000227587 or ENSG00000230900 or ENSG00000234668 or ENSG00000234920) and ATP6V1H and ATP6V1D and ATP6V1A and ATP6V1B1 and ATP6V1F and ATP6V1C2 and ATP6V1E2) or ((ENSG00000206445 or ATP6V1G2 or ENSG00000226850 or ENSG00000227587 or ENSG00000230900 or ENSG00000234668 or ENSG00000234920) and ATP6V1H and ATP6V1D and ATP6V1A and ATP6V1B1 and ATP6V1F and ATP6V1E1 and ATP6V1C1) or ((ATP6V1G3 or ENSG00000263014) and ATP6V1H and ATP6V1D and ATP6V1A and ATP6V1F and ATP6V1B2 and ATP6V1C1 and ATP6V1E2) or ((ATP6V1G3 or ENSG00000263014) and ATP6V1H and ATP6V1D and ATP6V1A and ATP6V1F and ATP6V1E1 and ATP6V1B2 and ATP6V1C1) or ((ENSG00000206445 or ATP6V1G2 or ENSG00000226850 or ENSG00000227587 or ENSG00000230900 or ENSG00000234668 or ENSG00000234920) and ATP6V1H and ATP6V1D and ATP6V1A and ATP6V1B1 and ATP6V1F and ATP6V1C1 and ATP6V1E2) or ((ATP6V1G3 or ENSG00000263014) and ATP6V1H and ATP6V1D and ATP6V1A and ATP6V1B1 and ATP6V1F and ATP6V1C1 and ATP6V1E2) or ((ATP6V1G3 or ENSG00000263014) and ATP6V1H and ATP6V1D and ATP6V1A and ATP6V1F and ATP6V1E1 and ATP6V1C2 and ATP6V1B2) or ((ENSG00000206445 or ATP6V1G2 or ENSG00000226850 or ENSG00000227587 or ENSG00000230900 or ENSG00000234668 or ENSG00000234920) and ATP6V1H and ATP6V1D and ATP6V1A and ATP6V1F and ATP6V1E1 and ATP6V1C2 and ATP6V1B2) or ((ATP6V1G3 or ENSG00000263014) and ATP6V1H and ATP6V1D and ATP6V1A and ATP6V1B1 and ATP6V1F and ATP6V1E1 and ATP6V1C2) or ((ATP6V1G3 or ENSG00000263014) and ATP6V1H and ATP6V1D and ATP6V1A and ATP6V1B1 and ATP6V1F and ATP6V1C2 and ATP6V1E2) or (ATP6V1H and ATP6V1D and ATP6V1A and ATP6V1F and ATP6V1E1 and ATP6V1G1 and ATP6V1B2 and ATP6V1C1))
   Evidence: PMID 10224039, 12628346

2768. Beta-Tocopherol (Vit. E) Transport (BVITEt)
   Beta-Tocopherol [extracellular] → Beta-Tocopherol [cytosol]

2769. Benzoate Transport (Diffusion) (BZt), EC 3.5.1.6
   benzoate [extracellular] ⇌ benzoate [cytosol]

2770. Benzene Transporter, Endoplasmic Reticulum (BZtr)
   benzoate [cytosol] ⇌ benzoate [endoplasmic reticulum]

2771. Intracellular Transport of Benzoate (BZtm)
   benzoate [cytosol] ⇌ benzoate [mitochondria]

2772. Intracellular Transport (CDPDAGtm), EC 1.1.1.197
   CDP-diacylglycerol-LD-PI pool [cytosol] ⇌ CDP-diacylglycerol-LD-PI pool [mitochondria]

2773. Fatty Acid Intracellular Transport (CLPNDCOAtx)
   (7Z,10Z,13Z,16Z,19Z)-docosapentaenoyl-CoA [cytosol] ⇌ (7Z,10Z,13Z,16Z,19Z)-docosapentaenoyl-CoA [peroxisome]

2774. CO2 Nuclear Transport via Diffusion (CO2tn)
   CO2 [nucleus] ⇌ CO2 [cytosol]

2775. Crmp Hs Transport (CRMPte), EC 2.7.7.15
   ceramide-1P pool [cytosol] ⇌ ceramide-1P pool [extracellular]
   Evidence: PMID 15585321

2776. Carnitine Transport Peroxisome to Mitochondria (CRNtx)
   4,8-dimethylnonanoylcarnitine [peroxisome] ⇌ 4,8-dimethylnonanoylcarnitine [mitochondria]
   Evidence: PMID 12814641, 15464416

2777. Transport of Diacylglycerol, Endoplasmatic Reticulum (DAG_HSter), EC 3.5.4.4
   1,2-diacylglycerol-LD-TAG pool [endoplasmic reticulum] → 1,2-diacylglycerol-LD-TAG pool [cytosol]

2778. Dihydrofolate Reversible Mitochondrial Transport (DHFtm), EC 2.8.2.2
   dihydrofolate [cytosol] ⇌ dihydrofolate [mitochondria]
   Evidence: PMID 11375437

2779. Glucuronidated Compound Transport (ESTRIOLGLCte), EC 2.7.7.14
   16-glucuronide-estriol [cytosol] + ATP [cytosol] + H2O [cytosol] → 16-glucuronide-estriol [extracellular] + ADP [cytosol] + H+ [cytosol] + Pi [cytosol]
   Genes: ABCC1 or ENSG00000278183

2780. ABC Transporter (ESTRONEGLCt)
   ATP [cytosol] + estrone-glucuronide [cytosol] + H2O [cytosol] → ADP [cytosol] + estrone-glucuronide [extracellular] + H+ [cytosol] + Pi [cytosol]
   Genes: ABCC3
   Evidence: PMID 11850532, 9738950, 9813153

2781. Lipid, Flip-Flop Intracellular Transport (FRDPtc), EC 6.3.2.17
   farnesyl-PP [peroxisome] ⇌ farnesyl-PP [cytosol]
   Evidence: PMID 12840657

2782. Transport of Farnesyl Diphosphate into the Endoplasmic Reticulum (FRDPtcr)
   farnesyl-PP [cytosol] ⇌ farnesyl-PP [endoplasmic reticulum]

2783. Lipid, Flip-Flop Intracellular Transport (FRDPtr), EC 6.3.2.17
   farnesyl-PP [peroxisome] ⇌ farnesyl-PP [endoplasmic reticulum]
   Evidence: PMID 12121718, 12840657, 14713247

2784. Blood Group Intracellular Transport (FUCFUC12GAL14ACGLCGALGLUSIDEte)
   Ley Glycolipid [extracellular] ⇌ Ley Glycolipid [cytosol]

2785. Blood Group Intracellular Transport (FUCFUC12GAL14ACGLCGALGLUSIDEtg)
   Ley Glycolipid [Golgi apparatus] ⇌ Ley Glycolipid [cytosol]

2786. Blood Group Intracellular Transport (FUCFUCGALACGLCGALGLUSIDEte)
   Leb Glycolipid [extracellular] ⇌ Leb Glycolipid [cytosol]

2787. Blood Group Intracellular Transport (FUCFUCGALACGLCGALGLUSIDEtg), EC 3.2.1.51
   Leb Glycolipid [Golgi apparatus] ⇌ Leb Glycolipid [cytosol]

2788. Transport of Galactosyl Glucosyl Ceramide (GALGLUSIDEtg), EC 3.2.1.23
   Galactosyl Glucosyl Ceramide [cytosol] ⇌ Galactosyl Glucosyl Ceramide [Golgi apparatus]

2789. Transport of Galactosyl Glucosyl Ceramide (GALGLUSIDEtl), EC 3.2.1.23
   Galactosyl Glucosyl Ceramide [cytosol] ⇌ Galactosyl Glucosyl Ceramide [lysosome]

2790. Transport of Guanosine-5'-Diphosphate (GDPtg), EC 2.1.2.10
   GDP [cytosol] ⇌ GDP [Golgi apparatus]

2791. Secretion of L-Glycerate (GLYC_St), EC 1.2.3.5
   (S)-Glycerate [cytosol] → (S)-Glycerate [extracellular]
   Evidence: PMID 9604805

2792. Transport of Trans-Hexadec-2-Enoyl Coenzyme A (HDD2COAtx)
   (2E)-hexadecenoyl-CoA [cytosol] ⇌ (2E)-hexadecenoyl-CoA [peroxisome]

2793. H+/K+ Gastric/Non-Gastric P-ATPase And ABC ATPase (HKt), EC 3.6.3.10
   ATP [cytosol] + H2O [cytosol] + K+ [extracellular] → ADP [cytosol] + H+ [extracellular] + K+ [cytosol] + Pi [cytosol]
   Genes: ATP4A and ATP4B
   Evidence: PMID 2160952, 7900835

2794. Hydroxymethylglutaryl Coenzyme A Reversible Peroxisomal Transport (HMGCOAtx)
   HMG-CoA [cytosol] ⇌ HMG-CoA [peroxisome]
   Evidence: PMID 14713247

2795. 4-Hydroxyretinoic Acid Transport, Nuclear (HRETNtn)
   4-hydroxyretinoic acid [cytosol] ⇌ 4-hydroxyretinoic acid [nucleus]
   Evidence: PMID 1503811

2796. H Transporter, Endoplasmic Reticulum (Htr)
   H+ [cytosol] ⇌ H+ [endoplasmic reticulum]

2797. H Transporter, Peroxisome (Htx)
   H+ [cytosol] ⇌ H+ [peroxisome]

2798. Hypoxanthine Faciliated Transport from Lysosome (HXANtl)
   hypoxanthine [lysosome] ⇌ hypoxanthine [cytosol]
   Genes: SLC29A3
   Evidence: PMID 12838422, 15701636, 2925670

2799. HMR_4848
   hypoxanthine [cytosol] ⇌ hypoxanthine [extracellular]
   Genes: SLC29A2
   Evidence: PMID 12838422, 168203, 3728675, 8438778, 12006583, 14747464, 16595656, 17187757, 17279066, 6778226, 7479738, 7419607, 1260500

2800. HMR_8754
   hypoxanthine [cytosol] → hypoxanthine [peroxisome]

2801. Transport of Inosine, Faciliated, Lysosomal (INStl)
   inosine [lysosome] ⇌ inosine [cytosol]
   Genes: SLC29A3
   Evidence: PMID 12838422, 15701636, 2925670

2802. HMR_4844, EC 2.3.1.85
   adenosine [cytosol] + inosine [extracellular] ⇌ adenosine [extracellular] + inosine [cytosol]
   Genes: FASN
   Evidence: PMID 1550832, 8438778

2803. HMR_4845
   adenosine [extracellular] + Na+ [extracellular] → adenosine [cytosol] + Na+ [cytosol]
   Genes: SLC28A2 or SLC28A1 or SLC28A3
   Evidence: PMID 12856181, 10772724

2804. HMR_5032
   adenosine [cytosol] ⇌ adenosine [extracellular]
   Genes: SLC29A1 or SLC29A4 or SLC29A2
   Evidence: PMID 12838422, 12006583, 14747464, 16595656, 17187757, 17279066, 7479738

2805. HMR_6355
   adenosine [extracellular] + 2 Na+ [extracellular] → adenosine [cytosol] + 2 Na+ [cytosol]
   Genes: SLC28A3
   Evidence: PMID 12856181

2806. HMR_5031
   adenosine [cytosol] ⇌ adenosine [mitochondria]
   Genes: SLC29A1
   Evidence: PMID 12838422, 12006583, 14747464, 16595656, 17187757, 17279066, 7479738

2807. HMR_7714
   adenosine [cytosol] ⇌ adenosine [lysosome]
   Genes: SLC29A3

2808. Adenosine Transport Cnt3 (ADNCNT3tc)
   adenosine [extracellular] + H+ [extracellular] ⇌ adenosine [cytosol] + H+ [cytosol]
   Genes: SLC29A4 or SLC28A3

2809. HMR_5042
   inosine [cytosol] ⇌ inosine [extracellular]
   Genes: SLC29A1 or SLC29A2
   Evidence: PMID 12838422, 12006583, 14747464, 16595656, 17187757, 17279066, 7479738

2810. HMR_6353
   inosine [extracellular] + Na+ [extracellular] → inosine [cytosol] + Na+ [cytosol]
   Genes: SLC28A2 or SLC28A3
   Evidence: PMID 12856181, 10772724

2811. HMR_8910
   inosine [cytosol] ⇌ inosine [mitochondria]
   Genes: SLC29A1

2812. Inosine Transport in via Proton Symport, Reversible (INSt2)
   H+ [extracellular] + inosine [extracellular] ⇌ H+ [cytosol] + inosine [cytosol]
   Genes: SLC28A3

2813. HMR_6357
   inosine [extracellular] + 2 Na+ [extracellular] → inosine [cytosol] + 2 Na+ [cytosol]
   Genes: SLC28A3
   Evidence: PMID 12856181

2814. Isopentenyl Diphosphate Transport, Endoplasmatic Reticulum (IPDPtr), EC 5.3.3.2
   isopentenyl-pPP [endoplasmic reticulum] ⇌ isopentenyl-pPP [cytosol]
   Evidence: PMID 11111079

2815. HMR_3948
   isopentenyl-pPP [cytosol] ⇌ isopentenyl-pPP [peroxisome]

2816. Lactose Transport from Golgi to Extracellular (Via Vesicle) (LCTStg), EC 1.14.13.9
   lactose [Golgi apparatus] → lactose [extracellular]

2817. Transport of Lipoate  via Sodium Symport (LIPOti)
   ATP [cytosol] + H2O [cytosol] + lipoic acid [extracellular] + Na+ [extracellular] → ADP [cytosol] + H+ [cytosol] + lipoic acid [cytosol] + Na+ [cytosol] + Pi [cytosol]
   Genes: SLC5A6
   Evidence: PMID 10329687, 10334869, 12646417, 15561972, 9516450

2818. Lysophosphatidylcholine Transport (LPCHOLt)
   2-lysolecithin pool [extracellular] ⇌ 2-lysolecithin pool [cytosol]
   Evidence: PMID 9430701

2819. Monoacylglycerol 2 Transport (MAGt), EC 1.2.1.5
   1-acylglycerol-3P-LD-TG1 pool [extracellular] ⇌ 1-acylglycerol-3P-LD-TG1 pool [cytosol]
   Evidence: PMID 10344773

2820. Na+/K+ Exchanging ATPase (NaKt), EC 3.6.3.9
   ATP [cytosol] + H2O [cytosol] + K+ [extracellular] + Na+ [cytosol] → ADP [cytosol] + H+ [cytosol] + K+ [cytosol] + Na+ [extracellular] + Pi [cytosol]
   Genes: (ATP1A3 and ATP1B1) or (ATP1B1 and ATP1A1) or (ATP1B4 and ATP1A1) or (ATP1B4 and ATP1A4) or (ATP1A2 and ATP1B1) or (ATP1A2 and ATP1B4) or (ATP1B3 and ATP1A1) or (ATP1A4 and ATP1B1) or (ATP1A3 and ATP1B2) or (ATP1B2 and ATP1A1) or (ATP1A2 and ATP1B2)
   Evidence: PMID 10456317, 8833915, 9159180

2821. Sodium Transport (Uniport) (NAt)
   Na+ [extracellular] ⇌ Na+ [cytosol]
   Genes: SLC5A1 or SLC5A5 or SLC5A3
   Evidence: PMID 10893432, 11024018, 11034615, 12679487, 12748858, 1372904, 15546855, 2490366, 7537337, 7789985, 8063771, 8559252, 8806637, 9341168

2822. Sodium/Ammonium Proton Antiporter (NAt5)
   Na+ [cytosol] + NH4+ [extracellular] ⇌ Na+ [extracellular] + NH4+ [cytosol]
   Genes: SLC9A3 or SLC9A1 or SLC9A2 or ENSG00000281861
   Evidence: PMID 10444453, 12845533, 2536298, 2581505, 7631746, 8199403, 8595899

2823. Transport of Ammonium ion via Proton Antiport (NH4t3r), EC 2.7.4.6
   H+ [extracellular] + NH4+ [cytosol] ⇌ H+ [cytosol] + NH4+ [extracellular]
   Genes: RHAG or RHBG
   Evidence: PMID 10444453, 11024028, 12920597, 1417776, 14966114, 15284342, 8595899

2824. Transport of Ammonium ion, Nuclear (NH4tn)
   NH4+ [cytosol] ⇌ NH4+ [nucleus]

2825. Transport of Ammonium ion, Peroxisomal (NH4tp), EC 2.7.4.6
   NH4+ [cytosol] ⇌ NH4+ [peroxisome]

2826. Fatty Acid Intracellular Transport (OCCOAtx)
   octanoyl-CoA [cytosol] ⇌ octanoyl-CoA [peroxisome]

2827. 4-Oxo-Retinoic Acid Transport, Nuclear (ORETNtn)
   4-oxo-13-cis-retinoate [cytosol] ⇌ 4-oxo-13-cis-retinoate [nucleus]
   Evidence: PMID 1503811

2828. 13-Cis-4-Oxo-Retinoic Acid Transport, Nuclear (ORETNtn2)
   13-cis-oxo-retinoate [cytosol] ⇌ 13-cis-oxo-retinoate [nucleus]
   Evidence: PMID 1503811

2829. Oxalate Transport Out of Peroxisome (OXAtp), EC 4.1.1.23
   oxalate [peroxisome] → oxalate [cytosol]
   Evidence: PMID 15240345

2830. Phosphatidate Scramblase (PA_HSter)
   phosphatidate-LD-TAG pool [cytosol] ⇌ phosphatidate-LD-TAG pool [endoplasmic reticulum]
   Evidence: PMID 10856717

2831. Phosphatidate Scramblase (PA_HStg)
   phosphatidate-LD-TAG pool [cytosol] ⇌ phosphatidate-LD-TAG pool [Golgi apparatus]
   Evidence: PMID 10856717

2832. Phosphatidate Transport, Nuclear (PA_HStn)
   phosphatidate-LD-TAG pool [cytosol] ⇌ phosphatidate-LD-TAG pool [nucleus]

2833. Phosphatidylcholine Flippase (PCFLOPm), EC 3.6.3.1
   ATP [cytosol] + H2O [cytosol] + PC-LD pool [mitochondria] → ADP [cytosol] + H+ [cytosol] + PC-LD pool [cytosol] + Pi [cytosol]
   Genes: ATP10A
   Evidence: PMID 10856717, 11353404

2834. HMR_0476
   ATP [cytosol] + H2O [cytosol] + PC-LD pool [cytosol] → ADP [cytosol] + PC-LD pool [extracellular] + Pi [cytosol]
   Genes: ABCB4 or ABCA1
   Evidence: PMID 16858612

2835. HMR_0734
   PC-LD pool [cytosol] ⇌ PC-LD pool [Golgi apparatus]

2836. Phosphatidylcholine Transporter (PCt)
   ATP [cytosol] + H2O [cytosol] + PC-LD pool [cytosol] → ADP [cytosol] + H+ [cytosol] + PC-LD pool [extracellular] + Pi [cytosol]
   Genes: ABCB4 or ABCA1
   Evidence: PMID 11826283, 7912658

2837. Transport of Phosphatidylcholine (PCHOLHSTDe)
   PC-LD pool [cytosol] → PC-LD pool [extracellular]

2838. Phosphatidylcholine Scramblase (PCHOL_HStn)
   PC-LD pool [cytosol] ⇌ PC-LD pool [nucleus]

2839. Fatty Acid Transport via Diffusion (PHYTt), EC 1.14.99.1
   Phytanate [extracellular] ⇌ Phytanate [cytosol]

2840. Phosphate Transport, Endoplasmic Reticulum (PIter)
   Pi [endoplasmic reticulum] ⇌ Pi [cytosol]
   Genes: SLC37A4 or ENSG00000281500
   Evidence: PMID 11879177

2841. Phosphate Transporter, Peroxisome (PItx), EC 2.4.1.198
   Pi [cytosol] ⇌ Pi [peroxisome]

2842. Transport of Pristanal, Peroxisomal (PRISTANALtx)
   2(S)-pristanal [peroxisome] ⇌ 2(S)-pristanal [cytosol]

2843. Transport of Pristanic Acid, Peroxisomal (PRISTtx), EC 1.13.11.27
   pristanic acid [peroxisome] ⇌ pristanic acid [cytosol]

2844. Transport (ATP-Dependent) into Extracellular Space (PRISTte)
   ATP [cytosol] + H2O [cytosol] + pristanic acid [cytosol] → ADP [cytosol] + H+ [cytosol] + Pi [cytosol] + pristanic acid [extracellular]
   Evidence: PMID 9831619, 5555776, 23104810

2845. Pyridoxamine 5'-Phosphate Transport via Diffusion, Mitochondrial (PYAM5Ptm)
   pyridoxamine-phosphate [cytosol] ⇌ pyridoxamine-phosphate [mitochondria]
   Evidence: PMID 6263901, 7174673

2846. Pyridoxal 5'-Phosphate Transport via Diffusion, Mitochondrial (PYDX5Ptm)
   pyridoxal-phosphate [cytosol] ⇌ pyridoxal-phosphate [mitochondria]
   Evidence: PMID 6263901, 7174673

2847. 13-Cis-Retinoic Acid Transport, Nuclear (RAtn3), EC 2.4.2.2
   13-cis-retinoate [cytosol] ⇌ 13-cis-retinoate [nucleus]
   Evidence: PMID 1503811

2848. Fatty Acid Retinol Efflux (RETFAt)
   Fatty Acid Retinol [cytosol] → Fatty Acid Retinol [extracellular]
   Evidence: PMID 1503811

2849. Fatty Acid Retinol Efflux (9-Cis) (RETFAt1)
   Fatty Acid 9-Cis-Retinol [cytosol] → Fatty Acid 9-Cis-Retinol [extracellular]
   Evidence: PMID 1503811

2850. Rtotal2 Transport (RTOTAL2t), EC 1.7.14.1
   R Total 2 Position [extracellular] ⇌ R Total 2 Position [cytosol]
   Evidence: PMID 14598172

2851. Rtotal3 Transport (RTOTAL3t)
   R Total 3 Position [extracellular] ⇌ R Total 3 Position [cytosol]
   Evidence: PMID 14598172